One subsystem of 53345.74 (emmamglass/PATHGENN), a genome-scale metabolic model of Enterococcus durans: 14 reactions and 17 genes.
The model file names no subsystems; reactions are grouped by the subsystem or pathway that their identifiers have in BiGG, VMH, KEGG or MetaCyc, so a group may be only a fragment of its pathway.
Identifiers like aaxa:NCTC10138_00181 are KEGG genes, often of other species, which seem to stand in for this genome's matching genes.

1. chitobiose N-acetylglucosaminohydrolase, EC 3.2.1.52
   Chitobiose + H2O <-> 2 N-Acetyl-beta-D-glucosamine  (cytosol)
   Genes: aaxa:NCTC10138_00181 or efa:EF0114 or rbar:AWN76_000305

2. Protein-N(pai)-phosphohistidine:sugar N(pai)-phosphotransferase, EC 2.7.1.69
   N-Acetyl-beta-D-glucosamine + Protein N-pros-phosphohistidine <-> N-Acetyl-D-glucosamine 6-phosphate + Protein histidine  (cytosol)
   Genes: edu:LIU_00080

3. N-Acetyl-D-glucosamine 6-phosphate 2-epimerase, EC 5.1.3.9
   N-Acetyl-D-glucosamine 6-phosphate <-> N-Acetylmannosamine 6-phosphate  (cytosol)
   Genes: edu:LIU_11635 or edu:LIU_04445 or cyt:cce_4750

4. N-Acetylmuramate 6-Phosphate Hydro-Lyase (N-Acetyl-D-Glucosamine 6-Phosphate Forming), EC 4.2.1.126
   2-acetamido-3-O-[(1R)-1-carboxylatoethyl]-2-deoxy-6-O-phosphonato-beta-D-glucopyranose + H2O <-> D-Lactate + N-Acetyl-D-glucosamine 6-phosphate  (cytosol)
   Genes: edu:LIU_04710

5. N-Acetyl-D-glucosamine-6-phosphate amidohydrolase, EC 3.5.1.25
   H2O + N-Acetyl-D-glucosamine 6-phosphate <-> Acetate + D-Glucosamine phosphate  (cytosol)
   Genes: edu:LIU_06840

6. Phosphoglucosamine Mutase, EC 5.4.2.10
   D-Glucosamine phosphate <-> D-Glucosamine1-phosphate  (cytosol)
   Genes: edu:LIU_09490

7. Glucosamine-1-Phosphate N-Acetyltransferase, EC 2.3.1.157
   Acetyl-CoA + D-Glucosamine1-phosphate -> CoA + H+ + N-Acetyl-D-glucosamine1-phosphate  (cytosol)
   Genes: edu:LIU_02150

8. Udp-N-Acetylglucosamine Diphosphorylase, EC 2.7.7.23
   N-Acetyl-D-glucosamine1-phosphate + UTP <-> PPi + UDP-N-acetylglucosamine  (cytosol)
   Genes: edu:LIU_02150

9. UDP-N-acetyl-D-glucosamine 2-epimerase, EC 5.1.3.14
   UDP-N-acetylglucosamine <-> UDP-N-acetyl-D-mannosamine  (cytosol)
   Genes: edu:LIU_02695

10. Phosphoenolpyruvate:Udp-N-Acetyl-D-Glucosamine 1-Carboxyvinyl-Transferase, EC 2.5.1.7
   UDP-N-acetylglucosamine + Phosphoenolpyruvate -> UDP-N-acetylglucosamine enolpyruvate + Phosphate  (cytosol)
   Genes: edu:LIU_11780 or edu:LIU_11035

11. UDP-N-acetylmuramate:NADP+ oxidoreductase, EC 1.1.1.158, 1.3.1.98
   NADP + UDP-MurNAc <-> NADPH + H+ + UDP-N-acetylglucosamine enolpyruvate  (cytosol)
   Genes: edu:LIU_04835

12. UDP-N-acetylmuramate:NADP+ oxidoreductase, EC 1.1.1.158, 1.3.1.98
   UDP-MurNAc + NAD <-> NADH + H+ + UDP-N-acetylglucosamine enolpyruvate  (cytosol)
   Genes: edu:LIU_04835

13. D-Glucosamine-6-Phosphate Aminohydrolase (Ketol Isomerizing), EC 3.5.99.6
   H2O + D-Glucosamine phosphate <-> NH3 + 6-O-phosphonato-beta-D-fructofuranose  (cytosol)
   Genes: edu:LIU_12735

14. Protein-N(pai)-phosphohistidine:sugar N(pai)-phosphotransferase, EC 2.7.1.69
   N-Acetylmuramate + Protein N-pros-phosphohistidine <-> Protein histidine + 2-acetamido-3-O-[(1R)-1-carboxylatoethyl]-2-deoxy-6-O-phosphonato-beta-D-glucopyranose  (cytosol)
   Genes: edu:LIU_04435

Genes: edu:LIU_09490, edu:LIU_02695, edu:LIU_11635, edu:LIU_04445, cyt:cce_4750, edu:LIU_04710, aaxa:NCTC10138_00181, efa:EF0114, rbar:AWN76_000305, edu:LIU_04435, edu:LIU_06840, edu:LIU_00080, edu:LIU_12735, edu:LIU_11780, edu:LIU_11035, edu:LIU_04835, edu:LIU_02150

Subsystem: Amino sugar and nucleotide sugar metabolism